Pantothenate and CoA biosynthesis in Arabidopsis thaliana
Subsystem of Model Exported from COBRA Toolbox (emilpaulitz/PCM), a genome-scale metabolic model of Arabidopsis thaliana. It holds 7 reactions and 9 genes.

- alpha-Ketoglutarate, 2-Oxoglutarate + L-Valine <-> Glutamate + 3-Methyl-2-oxobutanoate in the chloroplast. L-Valine:2-oxoglutarate aminotransferase (EC 2.6.1.42), encoded by lcl_SMMG02000005.1_prot_KAA3474079.1_2128. Rhea 24813, 24814; KEGG R01214; MetaNetX MNXR96230.
- (R)-2,3-dihydroxy-3-methylbutanoate <-> H2O, water + 3-Methyl-2-oxobutanoate in the chloroplast. (R)-2,3-Dihydroxy-3-methylbutanoate hydro-lyase (EC 4.2.1.9), encoded by EPI10_007472. Rhea 20936, 20937; KEGG R04441; MetaNetX MNXR97358.
- H2O, water + Nicotinamide adenine dinucleotide + 3-Aminopropanal -> Nicotinamide adenine dinucleotide - reduced + H+, proton + beta-Alanine in the chloroplast. 3-aminopropanal:NAD+ oxidoreductase (EC 1.2.1.19, 1.2.1.3, 1.2.1.5), encoded by ALDH3I1 [At4g34240] or ALDH10A8 [At1g74920]. Rhea 30695, 30696; KEGG R00904; MetaNetX MNXR152952. Imported from aragem model, gpr from Uniprot
- Nicotinamide adenine dinucleotide phosphate + (R)-2,3-dihydroxy-3-methylbutanoate <-> Nicotinamide adenine dinucleotide phosphate - reduced + H+, proton + 2-Acetolactate in the chloroplast. (R)-2,3-dihydroxy-3-methylbutanoate:NADP+ oxidoreductase (isomerizing) (EC 1.1.1.86), encoded by EPI10_011881 or EPI10_019258 or lcl_SMMG02000003.1_prot_KAA3478660.1_4 or lcl_SMMG02000004.1_prot_KAA3478042.1_577. Rhea 22068, 22069; KEGG R04439; MetaNetX MNXR173045.
- Nicotinamide adenine dinucleotide phosphate + 5,6-Dihydrouracil <-> Nicotinamide adenine dinucleotide phosphate - reduced + H+, proton + Uracil in the chloroplast. 5,6-Dihydrouracil:NADP+ oxidoreductase (EC 1.3.1.2), encoded by PYD1 [At3g17810]. Rhea 18093, 18094; KEGG R00978; MetaNetX MNXR198955.
- H2O, water + H+, proton + 3-Ureidopropionate -> CO2, carbon dioxide + Ammonia + beta-Alanine in the chloroplast. 3-ureidopropanoate amidohydrolase (EC 3.5.1.6), encoded by unknown gene. Rhea 11184, 11185; KEGG R00905; MetaNetX MNXR96347. Evidence and GPR from Uniprot or BRENDA
- H2O, water + 5,6-Dihydrouracil <-> 3-Ureidopropionate in the chloroplast. 5,6-dihydrouracil amidohydrolase (EC 3.5.2.2), encoded by unknown gene. Rhea 16121, 16122; KEGG R02269; MetaNetX MNXR97432. Evidence and GPR from Uniprot or BRENDA

Genes: lcl_SMMG02000005.1_prot_KAA3474079.1_2128, EPI10_011881, EPI10_019258, lcl_SMMG02000003.1_prot_KAA3478660.1_4, lcl_SMMG02000004.1_prot_KAA3478042.1_577, EPI10_007472, ALDH3I1, ALDH10A8, PYD1